One subsystem of EMBL GEMs endosymbiont of unidentified scaly snail isolate Monju, a genome-scale metabolic model of endosymbiont of unidentified scaly snail isolate Monju: 17 reactions and 22 genes.
The model file names no subsystems; reactions are grouped by the subsystem or pathway that their identifiers have in BiGG, VMH, KEGG or MetaCyc, so a group may be only a fragment of its pathway.

reaction | equation | compartment | EC | gene rule | PMID
Enolase | D-Glycerate 2-phosphate <-> H2O + Phosphoenolpyruvate | cytosol | 4.2.1.11 | WP_043107961.1 | -
Pyruvate kinase | ADP + H+ + Phosphoenolpyruvate -> ATP + Pyruvate | cytosol | 2.7.1.40 | WP_043107817.1 or WP_043108488.1 | -
L-lactate dehydrogenase | L-Lactate + Nicotinamide adenine dinucleotide <-> H+ + Nicotinamide adenine dinucleotide - reduced + Pyruvate | cytosol | 1.1.1.27 | - | -
Pyruvate dehydrogenase | Coenzyme A + Nicotinamide adenine dinucleotide + Pyruvate -> Acetyl-CoA + CO2 + Nicotinamide adenine dinucleotide - reduced | cytosol | 2.3.1.12 | (WP_043107221.1 and WP_043107223.1 and WP_043107224.1) or (WP_043107221.1 and WP_043107223.1 and WP_043109469.1) | -
Fructose-bisphosphate aldolase | D-Fructose 1,6-bisphosphate <-> Dihydroxyacetone phosphate + Glyceraldehyde 3-phosphate | cytosol | 4.1.2.13 | WP_043108487.1 | -
Triose-phosphate isomerase | Dihydroxyacetone phosphate <-> Glyceraldehyde 3-phosphate | cytosol | 5.3.1.1 | WP_043108117.1 | -
Glyceraldehyde-3-phosphate dehydrogenase | Glyceraldehyde 3-phosphate + Nicotinamide adenine dinucleotide + Phosphate <-> 3-Phospho-D-glyceroyl phosphate + H+ + Nicotinamide adenine dinucleotide - reduced | cytosol | 1.2.1.59 | WP_043108494.1 | -
Phosphoglycerate kinase | 3-Phospho-D-glycerate + ATP <-> 3-Phospho-D-glyceroyl phosphate + ADP | cytosol | 2.7.2.3 | WP_043108491.1 | -
Fructose-bisphosphatase | D-Fructose 1,6-bisphosphate + H2O -> D-Fructose 6-phosphate + Phosphate | cytosol | 3.1.3.11 | WP_043107211.1 | -
Glucose-6-phosphate isomerase | D-Glucose 6-phosphate <-> D-Fructose 6-phosphate | cytosol | 5.3.1.9 | WP_043108218.1 | -
Hexokinase (D-glucose:ATP) | ATP + D-Glucose -> ADP + D-Glucose 6-phosphate + H+ | cytosol | 2.7.1.2 | WP_052199559.1 | -
Phosphoglycerate mutase | D-Glycerate 2-phosphate <-> 3-Phospho-D-glycerate | cytosol | 5.4.2.12 | WP_043107856.1 or WP_043108992.1 or WP_081999806.1 | -
1,4-alpha-glucan branching enzyme (glycogen -> bglycogen) | Glycogen -> Branching glycogen | cytosol | 2.4.1.18 | WP_052199560.1 | -
Glycogen debranching enzyme (bglycogen -> glycogen) | Branching glycogen -> Glycogen | cytosol | 2.4.1.18 | - | -
Glycogen phosphorylase | Glycogen + Phosphate -> D-Glucose 1-phosphate | cytosol | - | WP_043108846.1 or WP_052199560.1 | -
Glucose-1-phosphate adenylyltransferase | ATP + D-Glucose 1-phosphate + H+ -> ADPglucose + Diphosphate | cytosol | 2.7.7.27 | WP_043108841.1 | -
Glycogen synthase (ADPGlc) | ADPglucose -> ADP + Glycogen + H+ | cytosol | 2.4.1.21 | WP_043108703.1 or WP_043108844.1 | -

Genes: WP_043107961.1, WP_043108487.1, WP_043107211.1, WP_043108494.1, WP_052199560.1, WP_043108846.1, WP_043108703.1, WP_043108844.1, WP_043108841.1, WP_052199559.1, WP_043107221.1, WP_043107223.1, WP_043107224.1, WP_043109469.1, WP_043108218.1, WP_043108491.1, WP_043107856.1, WP_043108992.1, WP_081999806.1, WP_043107817.1, WP_043108488.1, WP_043108117.1

Subsystem: Glycolysis / Gluconeogenesis